Pyruvate metabolism in Tetragenococcus halophilus NBRC 12172
Subsystem of KBase model GCF_000283615.1, a genome-scale metabolic model of Tetragenococcus halophilus NBRC 12172. It holds 10 reactions and 14 genes.
The model file names no subsystems; reactions are grouped by the subsystem or pathway that their identifiers have in BiGG, VMH, KEGG or MetaCyc, so a group may be only a fragment of its pathway.

- 2 Cytochrome c3+ + L-Lactate <=> Pyruvate + 2 H+ + 2 Cytochrome c2+ in the cytosol. (S)-Lactate:ferricytochrome-c 2-oxidoreductase (EC 1.1.2.3), encoded by TEH_RS12140 and TEH_RS02745 and TEH_RS11895. KEGG R00196.
- O2 + Phosphate + Pyruvate + H+ => CO2 + H2O2 + Acetylphosphate in the cytosol. Pyruvate:oxygen 2-oxidoreductase (phosphorylating) (EC 1.2.3.3), encoded by TEH_RS03090. KEGG R00207.
- H2O + Acetylphosphate => Phosphate + Acetate + H+ in the cytosol. Acetyl phosphate phosphohydrolase (EC 3.6.1.7), encoded by TEH_RS08195. KEGG R00317.
- ATP + Phosphate + Pyruvate <=> PPi + AMP + Phosphoenolpyruvate + 2 H+ in the cytosol. ATP:pyruvate,phosphate phosphotransferase (EC 2.7.9.1), encoded by TEH_RS11880. KEGG R00206.
- H2O + CO2 + Phosphoenolpyruvate => Phosphate + Oxaloacetate + H+ in the cytosol. phosphate:oxaloacetate carboxy-lyase (adding phosphate;phosphoenolpyruvate-forming) (EC 4.1.1.31), no gene assigned. KEGG R00345.
- Oxaloacetate + H+ => CO2 + Pyruvate in the cytosol. oxaloacetate carboxy-lyase (pyruvate-forming) (EC 1.1.1.38, 1.1.1.40, 4.1.1.112), encoded by TEH_RS03825 or TEH_RS03810. KEGG R00217.
- Acetyl-CoA + Formate <=> CoA + Pyruvate in the cytosol. Acetyl-CoA:formate C-acetyltransferase (EC 2.3.1.54), encoded by TEH_RS07585 or TEH_RS07580. KEGG R00212.
- NADP + L-Malate => NADPH + CO2 + Pyruvate in the cytosol. (S)-Malate:NADP+ oxidoreductase(oxaloacetate-decarboxylating) (EC 1.1.1.40), encoded by TEH_RS01840. KEGG R00216.
- H2O + (R)-S-Lactoylglutathione => GSH + H+ + D-Lactate in the cytosol. (R)-S-Lactoylglutathione hydrolase (EC 3.1.2.6), encoded by TEH_RS04970 and TEH_RS06985. KEGG R01736.
- (R)-S-Lactoylglutathione <=> GSH + 2-Oxopropanal in the cytosol. (R)-S-Lactoylglutathione methylglyoxal-lyase (isomerizing) (EC 4.4.1.5), encoded by TEH_RS08705. KEGG R02530.

Genes: TEH_RS03090, TEH_RS03825, TEH_RS03810, TEH_RS12140, TEH_RS02745, TEH_RS11895, TEH_RS11880, TEH_RS08195, TEH_RS01840, TEH_RS04970, TEH_RS06985, TEH_RS07585, TEH_RS07580, TEH_RS08705